Glycolysis in an organism or community that the file does not name
Subsystem of SRR9220611.asm1 (Gibbons-Lab/2021_microbiome_course_data), a genome-scale metabolic model of an organism or community that the file does not name. It holds 4 reactions and 3 genes.
The model file names no subsystems; reactions are grouped by the subsystem or pathway that their identifiers have in BiGG, VMH, KEGG or MetaCyc, so a group may be only a fragment of its pathway.

- 2-Dehydro-D-gluconate + ATP + 2 H+ → 6-Phospho-2-dehydro-D-gluconate + ADP in the cytosol. Dehydrogluconokinase (EC 2.7.1.13), encoded by k141_62_4.
- 6-Phospho-2-dehydro-D-gluconate + NADPH ⇌ 6-Phospho-D-gluconate + 2 H+ + NADP+ in the cytosol. Phosphogluconate 2 dehydrogenase (EC 1.1.1.43), encoded by k141_83_139.
- D-Gluconate [periplasm] + Ubiquinone-8 [cytosol] ⇌ 2-Dehydro-D-gluconate [periplasm] + Ubiquinol-8 [cytosol]. Gluconate 2 dehydrogenase  periplasm, no gene assigned.
- CoA + FMN C17H19N4O9P + H+ + Pyruvate → Acetyl-CoA + CO2 + Reduced FMN in the cytosol. PDH2, encoded by k141_37_62.